workspaceWorkingMsiModel25Aug (franciscozorrilla/Chalmers-iGEM2018): Terpenoid backbone biosynthesis
Organism: an organism or community that the file does not name
15 reactions.

reaction | equation | compartment | EC | gene rule | PMID
HMR_6901 | m01806c + 7 m02187c => m01316c + 7 m02759c | several | 2.5.1.91 | - | -
HMR_6903 | m00995c + m01316c => m00767m + m02759c | several | 2.5.1.39 | - | -
HMR_6904 | m00767m + m02039c + m02555c + m02630c => m00725m + m02040c + m02554c | several | 1.14.13.- | - | -
HMR_6905 | m00725m + m02877c => m00817m + m02871c | several | 2.1.1.114 | - | -
HMR_6906 | m00817m => m00657m + m01596c | several | 4.1.1.- | - | -
HMR 6907 | m00657m + 3 m02039c + m02555c + m02630c => m00658m + m02040c + m02554c | several | 1.14.13.- | - | -
2-Methoxy-6-Polyprenyl-1, 4-Benzoquinol Methylase | m00658m + m02877c => m01165m + m02871c | several | 2.1.1.201 | - | -
HMR 6909 | m01165m + m02039c + m02555c + m02630c => m00770m + m02040c + m02554c | several | 1.14.-.- | - | -
3-Demethylubiquinol 3-O-Methyltransferase | m00770m + m02877c => 2 m02039c + m02871c + m03102m | several | 2.1.1.64 | - | -
HMR_7167 | m02040c + m02898c => m00194c | several | 3.4.22.- | - | -
HMR_7168 | m00194c + m02877c => m00195c + m02871c | several | 2.1.1.100 | - | -
HMR_7169 | m00195c + m02040c => m01805c | several | - | - | -
HMR_7170 | m01805c + m02040c + m02630c => m00677c + m01628c + m02041c | several | 1.8.3.5, 1.8.3.6 | - | -
HMR_7165 | m01628c => m00200c + m02040c | several | - | - | -
HMR_7166 | m00200c + m01806c => m02759c + m02898c | several | 2.5.1.58 | - | -